AGORA2 Robinsoniella nov ERR2221391: Peptide metabolism
Organism: Robinsoniella nov ERR2221391
18 reactions and 5 genes.

- L-alanyl-L-aspartate + H2O ⇌ L-alanine + L-aspartate in the cytosol. Hydrolysis of L-alanyl-L-aspartate (EC 3.4.11.23), encoded by ERR2221391.contigs.RAST.CDS.445 or (ERR2221391.contigs.RAST.CDS.158 or ERR2221391.contigs.RAST.CDS.2909 or ERR2221391.contigs.RAST.CDS.2908) or ERR2221391.contigs.RAST.CDS.1195.
- L-alanyl-L-glutamine + H2O ⇌ L-alanine + L-glutamine in the cytosol. Hydrolysis of L-alanyl-L-glutamine (EC 3.4.11.23), encoded by ERR2221391.contigs.RAST.CDS.445 or (ERR2221391.contigs.RAST.CDS.158 or ERR2221391.contigs.RAST.CDS.2909 or ERR2221391.contigs.RAST.CDS.2908) or ERR2221391.contigs.RAST.CDS.1195.
- L-alanyl-L-glutamate + H2O ⇌ L-alanine + L-glutamate in the cytosol. Hydrolysis of L-alanyl-L-glutamate (EC 3.4.11.23), encoded by ERR2221391.contigs.RAST.CDS.445 or (ERR2221391.contigs.RAST.CDS.158 or ERR2221391.contigs.RAST.CDS.2908 or ERR2221391.contigs.RAST.CDS.2909) or ERR2221391.contigs.RAST.CDS.1195.
- L-alanylglycine + H2O ⇌ L-alanine + Glycine in the cytosol. Hydrolysis of L-alanylglycine (EC 3.4.11.23), encoded by ERR2221391.contigs.RAST.CDS.445 or (ERR2221391.contigs.RAST.CDS.158 or ERR2221391.contigs.RAST.CDS.2908 or ERR2221391.contigs.RAST.CDS.2909) or ERR2221391.contigs.RAST.CDS.1195.
- L-alanyl-L-histidine + H2O ⇌ L-alanine + L-histidine in the cytosol. Hydrolysis of L-alanyl-L-histidine (EC 3.4.11.23), encoded by ERR2221391.contigs.RAST.CDS.445 or (ERR2221391.contigs.RAST.CDS.158 or ERR2221391.contigs.RAST.CDS.2908 or ERR2221391.contigs.RAST.CDS.2909) or ERR2221391.contigs.RAST.CDS.1195.
- L-alanyl-L-leucine + H2O ⇌ L-alanine + L-leucine in the cytosol. Hydrolysis of L-alanyl-L-leucine (EC 3.4.11.23), encoded by ERR2221391.contigs.RAST.CDS.445 or (ERR2221391.contigs.RAST.CDS.2909 or ERR2221391.contigs.RAST.CDS.2908 or ERR2221391.contigs.RAST.CDS.158) or ERR2221391.contigs.RAST.CDS.1195.
- L-alanyl-L-threonine + H2O ⇌ L-alanine + L-threonine in the cytosol. Hydrolysis of L-alanyl-L-threonine (EC 3.4.11.23), encoded by ERR2221391.contigs.RAST.CDS.445 or (ERR2221391.contigs.RAST.CDS.2908 or ERR2221391.contigs.RAST.CDS.2909 or ERR2221391.contigs.RAST.CDS.158) or ERR2221391.contigs.RAST.CDS.1195.
- H2O + L-methionyl-L-alanine ⇌ L-alanine + L-methionine in the cytosol. Hydrolysis of L-methionyl-L-alanine (EC 3.4.11.23), encoded by ERR2221391.contigs.RAST.CDS.445 or (ERR2221391.contigs.RAST.CDS.158 or ERR2221391.contigs.RAST.CDS.2908 or ERR2221391.contigs.RAST.CDS.2909) or ERR2221391.contigs.RAST.CDS.1195.
- Glycyl-L-methionine + H2O ⇌ Glycine + L-methionine in the cytosol. Hydrolysis of Glycyl-L-methionine (EC 3.4.11.23), encoded by ERR2221391.contigs.RAST.CDS.445 or (ERR2221391.contigs.RAST.CDS.158 or ERR2221391.contigs.RAST.CDS.2908 or ERR2221391.contigs.RAST.CDS.2909) or ERR2221391.contigs.RAST.CDS.1195.
- Glycyl-L-asparagine + H2O ⇌ L-asparagine + Glycine in the cytosol. Hydrolysis of Glycyl-L-asparagine (EC 3.4.11.23), encoded by ERR2221391.contigs.RAST.CDS.445 or (ERR2221391.contigs.RAST.CDS.2908 or ERR2221391.contigs.RAST.CDS.2909 or ERR2221391.contigs.RAST.CDS.158) or ERR2221391.contigs.RAST.CDS.1195.
- Glycyl-L-aspartate + H2O ⇌ L-aspartate + Glycine in the cytosol. Hydrolysis of Glycyl-L-aspartate (EC 3.4.11.23), encoded by ERR2221391.contigs.RAST.CDS.445 or (ERR2221391.contigs.RAST.CDS.158 or ERR2221391.contigs.RAST.CDS.2908 or ERR2221391.contigs.RAST.CDS.2909) or ERR2221391.contigs.RAST.CDS.1195.
- Glycyl-L-glutamine + H2O ⇌ L-glutamine + Glycine in the cytosol. Hydrolysis of Glycyl-L-glutamine (EC 3.4.11.23), encoded by ERR2221391.contigs.RAST.CDS.445 or (ERR2221391.contigs.RAST.CDS.2909 or ERR2221391.contigs.RAST.CDS.2908 or ERR2221391.contigs.RAST.CDS.158) or ERR2221391.contigs.RAST.CDS.1195.
- Glycyl-L-glutamate + H2O ⇌ L-glutamate + Glycine in the cytosol. Hydrolysis of Glycyl-L-glutamate (EC 3.4.11.23), encoded by ERR2221391.contigs.RAST.CDS.445 or (ERR2221391.contigs.RAST.CDS.2909 or ERR2221391.contigs.RAST.CDS.2908 or ERR2221391.contigs.RAST.CDS.158) or ERR2221391.contigs.RAST.CDS.1195.
- Glycylleucine + H2O ⇌ Glycine + L-leucine in the cytosol. Hydrolysis of Glycylleucine (EC 3.4.11.2), encoded by ERR2221391.contigs.RAST.CDS.445 or (ERR2221391.contigs.RAST.CDS.158 or ERR2221391.contigs.RAST.CDS.2909 or ERR2221391.contigs.RAST.CDS.2908) or ERR2221391.contigs.RAST.CDS.1195.
- Glycylphenylalanine + H2O ⇌ Glycine + L-phenylalanine in the cytosol. Hydrolysis of Glycylphenylalanine (EC 3.4.11.2), encoded by ERR2221391.contigs.RAST.CDS.445 or (ERR2221391.contigs.RAST.CDS.2908 or ERR2221391.contigs.RAST.CDS.2909 or ERR2221391.contigs.RAST.CDS.158) or ERR2221391.contigs.RAST.CDS.1195.
- Glycylproline + H2O ⇌ Glycine + L-proline in the cytosol. Hydrolysis of Prolylglycine (EC 3.4.13.18), encoded by ERR2221391.contigs.RAST.CDS.445 or (ERR2221391.contigs.RAST.CDS.158 or ERR2221391.contigs.RAST.CDS.2908 or ERR2221391.contigs.RAST.CDS.2909) or ERR2221391.contigs.RAST.CDS.1195.
- Glycyl-L-tyrosine + H2O ⇌ Glycine + L-tyrosine in the cytosol. Hydrolysis of Glycyl-L-tyrosine (EC 3.4.11.23), encoded by ERR2221391.contigs.RAST.CDS.445 or (ERR2221391.contigs.RAST.CDS.2908 or ERR2221391.contigs.RAST.CDS.2909 or ERR2221391.contigs.RAST.CDS.158) or ERR2221391.contigs.RAST.CDS.1195.
- Gly-Cys + H2O → L-cysteine + Glycine in the cytosol. Gly-Cys aminopeptidase, encoded by ERR2221391.contigs.RAST.CDS.445 or (ERR2221391.contigs.RAST.CDS.158 or ERR2221391.contigs.RAST.CDS.2909 or ERR2221391.contigs.RAST.CDS.2908) or ERR2221391.contigs.RAST.CDS.1195.

Genes: ERR2221391.contigs.RAST.CDS.445, ERR2221391.contigs.RAST.CDS.158, ERR2221391.contigs.RAST.CDS.2909, ERR2221391.contigs.RAST.CDS.2908, ERR2221391.contigs.RAST.CDS.1195